Path2Models BMID000000142093: Streptomycin biosynthesis
Organism: Escherichia coli O104:H4 (strain 2011C-3493)
5 reactions and 5 genes.
The model assigns no subsystems; reactions are grouped by the KEGG pathway of their KEGG reaction, so a group may be only a fragment of its pathway. Arrows are two-way because the pipeline did not curate directions.

reaction | equation | compartment | EC | gene rule | PMID
ATP:D-glucose 6-phosphotransferase | H(+) + beta-D-glucose 6-phosphate(2-) + ADP ⇌ ATP + D-glucopyranose | intracellular | 2.7.1.1, 2.7.1.2 | O3K_07430 | -
1D-myo-Inositol 3-phosphate phosphohydrolase | H2O + 1D-myo-inositol 3-phosphate(2-) ⇌ myo-inositol + phosphate | intracellular | 3.1.3.25 | O3K_06750 | -
dTDPglucose 4,6-hydro-lyase | H2O + dTDP-4-dehydro-6-deoxy-alpha-D-glucose ⇌ dTDP-alpha-D-glucose | intracellular | 4.2.1.46 | O3K_24925 | -
dTTP:alpha-D-glucose-1-phosphate thymidylyltransferase | H(+) + diphosphate(3-) + dTDP-alpha-D-glucose ⇌ H(+) + dTTP(3-) + alpha-D-glucose 1-phosphate(2-) | intracellular | 2.7.7.24, 2.7.7.33 | O3K_24920 | -
alpha-D-Glucose 1-phosphate 1,6-phosphomutase | beta-D-glucose 6-phosphate(2-) ⇌ alpha-D-glucose 1-phosphate(2-) | intracellular | 5.4.2.2, 5.4.2.5 | O3K_18195 | -

Genes: O3K_07430, O3K_06750, O3K_24925, O3K_24920, O3K_18195